One subsystem of Lactobacillus taiwanensis strain 114e (Tjmoutinho/Lactobacillus), a genome-scale metabolic model of Lactobacillus taiwanensis: 3 reactions and 3 genes.
The model file names no subsystems; reactions are grouped by the subsystem or pathway that their identifiers have in BiGG, VMH, KEGG or MetaCyc, so a group may be only a fragment of its pathway.

reaction | equation | compartment | EC | gene rule | PMID
glutamate racemase | L-Glutamate <-> D-Glutamate | cytosol | 5.1.1.3 | 508451_._14_._peg_._1700 or 508451_._14_._peg_._191 | -
UDP-N-acetylmuramoyl-L-alanine:D-glutamate ligase(ADP-forming) | ATP + D-Glutamate + UDP-N-acetylmuramoyl-L-alanine -> ADP + Phosphate + H+ + UDP-N-acetylmuramoyl-L-alanyl-D-glutamate | cytosol | 6.3.2.9 | 508451_._14_._peg_._783 | -
UDP-N-acetylmuramate:L-alanine ligase (ADP-forming) | ATP + L-Alanine + UDP-MurNAc -> ADP + Phosphate + H+ + UDP-N-acetylmuramoyl-L-alanine | cytosol | 6.3.2.8 | - | -

Genes: 508451_._14_._peg_._783, 508451_._14_._peg_._1700, 508451_._14_._peg_._191

Subsystem: D-Glutamine and D-glutamate metabolism